One subsystem of 170187.11 (emmamglass/Bacterial_Pathogens_GENRE_Database), a genome-scale metabolic model of Streptococcus pneumoniae TIGR4: 11 reactions and 4 genes.
The model file names no subsystems; reactions are grouped by the subsystem or pathway that their identifiers have in BiGG, VMH, KEGG or MetaCyc, so a group may be only a fragment of its pathway.
The model names genes by KEGG entries, such as bcir:C2I06_20200. These are probably homologs, not this organism's own genes.

1. Chloroacetic acid halidohydrolase, EC 3.8.1.2, 3.8.1.3
   Chloroacetic acid + H2O ⇌ Glycolate + H+ + Cl-  (cytosol)
   Genes: bcir:C2I06_20200

2. LINB2-RXN, EC 3.8.1.5
   2,4,5-Trichloro-2,5-cyclohexadiene-1-ol + H2O ⇌ 2,5-Dichloro-2,5-cyclohexadiene-1,4-diol + H+ + Cl-  (cytosol)
   Genes: dia:Dtpsy_1592

3. 1,3,4,6-Tetrachloro-1,4-cyclohexadiene chlorohydrolase, EC 3.8.1.5
   1,3,4,6-Tetrachloro-1,4-cyclohexadiene + H2O ⇌ H+ + Cl- + 2,4,5-Trichloro-2,5-cyclohexadiene-1-ol  (cytosol)
   Genes: dia:Dtpsy_1592

4. beta-hexachlorocyclohexane halidohydrolase, EC 3.8.1.5
   beta-BHC + H2O ⇌ beta-2,3,4,5,6-Pentachlorocyclohexanol + H+ + Cl-  (cytosol)
   Genes: dia:Dtpsy_1592

5. beta-2,3,4,5,6-Pentachlorocyclohexanol halidohydrolase, EC 3.8.1.5
   H2O + beta-2,3,4,5,6-Pentachlorocyclohexanol ⇌ beta-2,3,5,6-Tetrachloro-1,4-cyclohexanediol + H+ + Cl-  (cytosol)
   Genes: dia:Dtpsy_1592

6. 4-carboxymethylenebut-2-en-4-olide lactonohydrolase, EC 3.1.1.45
   trans-4-Carboxymethylenebut-2-en-4-olide + H2O ⇌ Maleylacetate + H+  (cytosol)
   Genes: llu:AKJ09_01258

7. 4-Carboxymethylenebut-2-en-4-olide lactonohydrolase, EC 3.1.1.45
   4-Carboxymethylenebut-2-en-4-olide + H2O ⇌ H+ + Maleylacetate  (cytosol)
   Genes: llu:AKJ09_01258

8. 4-carboxymethylenebut-2-en-4-olide lactonohydrolase, EC 3.1.1.45
   2,5-Dichloro-carboxymethylenebut-2-en-4-olide + H2O → 2,5-Dichloro-4-oxohex-2-enedioate + H+  (cytosol)
   Genes: llu:AKJ09_01258

9. 2,3,5-trichlorodienelactone lactonohydrolase, EC 3.1.1.45
   2,3,5-Trichlorodienelactone + H2O → 2,3,5-Trichloromaleylacetate + H+  (cytosol)
   Genes: llu:AKJ09_01258

10. Protoanemonin lactonohydrolase, EC 3.1.1.45
   Protoanemonin + H2O ⇌ cis-Acetylacrylate + H+  (cytosol)
   Genes: llu:AKJ09_01258

11. rxn03706, EC 1.13.11.2
   4-Chlorocatechol + O2 → 5-Chloro-2-hydroxymuconic semialdehyde + H+  (cytosol)
   Genes: spn:SP_0073

Subsystem: Chlorocyclohexane and chlorobenzene degradation